Gut microbiome atlas model msp_1191c: Pentose phosphate pathway
Organism: Atopobium parvulum (metagenomic species pangenome msp_1191c)
13 reactions.
The model file names no subsystems; reactions are grouped by the subsystem or pathway that their identifiers have in BiGG, VMH, KEGG or MetaCyc, so a group may be only a fragment of its pathway.

1. ATP:D-ribose 5-phosphotransferase, EC 2.7.1.15
   ATP + D-Ribose -> ADP + ribose-5-phosphate  (cytosol)

2. ATP:D-ribose-5-phosphate pyrophosphotransferase, EC 2.7.6.1
   ATP + ribose-5-phosphate -> AMP + PRPP  (cytosol)

3. D-Ribose-5-phosphate ketol-isomerase, EC 5.3.1.6
   ribose-5-phosphate <-> D-Ribulose5-phosphate  (cytosol)

4. D-Ribulose-5-phosphate 3-epimerase, EC 5.1.3.1
   D-Ribulose5-phosphate <-> D-Xylulose5-phosphate  (cytosol)

5. D-Xylulose 5-phosphate D-glyceraldehyde-3-phosphate-lyase, EC 4.1.2.9
   Phosphate + H+ + D-Xylulose5-phosphate -> H2O + Glyceraldehyde3-phosphate + Acetylphosphate  (cytosol)

6. 2-Deoxy-D-ribose-5-phosphate acetaldehyde-lyase, EC 4.1.2.4
   deoxyribose-5-phosphate <-> Acetaldehyde + Glyceraldehyde3-phosphate  (cytosol)

7. Sedoheptulose-7-phosphate:D-glyceraldehyde-3-phosphate, EC 2.2.1.1
   Glyceraldehyde3-phosphate + Sedoheptulose7-phosphate -> ribose-5-phosphate + D-Xylulose5-phosphate  (cytosol)

8. D-Ribose 1,5-phosphomutase, EC 5.4.2.2, 5.4.2.7
   Ribose 1-phosphate <-> ribose-5-phosphate  (cytosol)

9. Sedoheptulose-7-phosphate:D-glyceraldehyde-3-phosphate, EC 2.2.1.2
   Glyceraldehyde3-phosphate + Sedoheptulose7-phosphate <-> D-fructose-6-phosphate + D-Erythrose4-phosphate  (cytosol)

10. 2-dehydro-3-deoxy-D-gluconate-6-phosphate, EC 4.1.2.14
   2-Keto-3-deoxy-6-phosphogluconate <-> Pyruvate + Glyceraldehyde3-phosphate  (cytosol)

11. ATP:D-Gluconate 6-phosphotransferase, EC 2.7.1.12
   ATP + GLCN -> ADP + 6-Phospho-D-gluconate  (cytosol)

12. 2-Deoxy-D-ribose 1-phosphate 1,5-phosphomutase, EC 5.4.2.7
   deoxyribose-1-phosphate <-> deoxyribose-5-phosphate  (cytosol)

13. Deoxyribokinase, EC 2.7.1.15
   ADP + deoxyribose-5-phosphate <-> ATP + Thyminose  (cytosol)